AGORA2 Escherichia coli O104 H4 str Ec11 5604: Terpenoid backbone biosynthesis
Organism: Escherichia coli O104 H4 str Ec11 5604
20 reactions and 16 genes.

1. 1-deoxy-D-xylulose 5-phosphate synthase, EC 4.1.3.37
   Glyceraldehyde 3-phosphate + proton + Pyruvate => Carbon dioxide + 1-deoxy-D-xylulose 5-phosphate  (cytosol)
   Genes: 1240766.3.4125.peg
   MetaNetX MNXR55306

2. 1-deoxy-D-xylulose reductoisomerase, reversible, EC 1.1.1.267
   1-deoxy-D-xylulose 5-phosphate + proton + Nicotinamide adenine dinucleotide phosphate - reduced <=> 2-C-methyl-D-erythritol 4-phosphate + Nicotinamide adenine dinucleotide phosphate  (cytosol)
   Genes: BAE70_RS19315 or WP_000811923.1
   MetaNetX MNXR1818

3. 2-C-methyl-D-erythritol 4-phosphate cytidylyltransferase, EC 2.7.7.60
   2-C-methyl-D-erythritol 4-phosphate + CTP + proton => 4-(cytidine 5-diphospho)-2-C-methyl-D-erythritol + Diphosphate  (cytosol)
   Genes: WP_000246138.1 or BAE70_RS08540
   MetaNetX MNXR69431

4. 4-(cytidine 5-diphospho)-2-C-methyl-D-erythritol kinase, EC 2.7.1.148
   4-(cytidine 5-diphospho)-2-C-methyl-D-erythritol + ATP => 2-phospho-4-(cytidine 5-diphospho)-2-C-methyl-D-erythritol + ADP + proton  (cytosol)
   Genes: BAE70_RS25650
   MetaNetX MNXR1102

5. 2-C-methyl-D-erythritol 2,4-cyclodiphosphate synthase, EC 4.6.1.12
   2-phospho-4-(cytidine 5-diphospho)-2-C-methyl-D-erythritol => 2-C-methyl-D-erythritol 2,4-cyclodiphosphate + CMP  (cytosol)
   Genes: WP_001219242.1 or BAE70_RS08535
   MetaNetX MNXR3474

6. 2C-methyl-D-erythritol 2,4 cyclodiphosphate dehydratase, EC 1.17.7.1
   2-C-methyl-D-erythritol 2,4-cyclodiphosphate + Nicotinamide adenine dinucleotide - reduced => 1-hydroxy-2-methyl-2-(E)-butenyl 4-diphosphate + Water + Nicotinamide adenine dinucleotide  (cytosol)
   Genes: BAE70_RS07440
   MetaNetX MNXR55700

7. 1-hydroxy-2-methyl-2-(E)-butenyl 4-diphosphate reductase (dmpp), EC 1.17.1.2
   1-hydroxy-2-methyl-2-(E)-butenyl 4-diphosphate + proton + Nicotinamide adenine dinucleotide - reduced => Dimethylallyl diphosphate + Water + Nicotinamide adenine dinucleotide  (cytosol)
   Genes: BAE70_RS18590 or WP_001166395.1
   MetaNetX MNXR68731

8. Dimethylallyl-diphosphate:aspulvinone-E dimethylallyltransferase
   Aspulvinone E + 2 Dimethylallyl diphosphate <=> Aspulvinone H + 2 Diphosphate  (cytosol)
   Genes: BAE70_RS16330

9. 4-hydroxy-3-methylbut-2-enyl diphosphate reductase (NADP), reversible, EC 1.17.1.2
   1-hydroxy-2-methyl-2-(E)-butenyl 4-diphosphate + proton + Nicotinamide adenine dinucleotide phosphate - reduced <=> Dimethylallyl diphosphate + Water + Nicotinamide adenine dinucleotide phosphate  (cytosol)
   Genes: BAE70_RS18590 or WP_001166395.1
   MetaNetX MNXR71767

10. dimethylallyl-diphosphate:leachianone-G 2-dimethylallyltransferase
   Dimethylallyl diphosphate + Leachianone G <=> Diphosphate + Sophoraflavanone G  (cytosol)
   Genes: BAE70_RS17135

11. dimethylallyl-diphosphate:naringenin 8-dimethylallyltransferase
   Dimethylallyl diphosphate + Naringenin <=> Flavaprenin + Diphosphate  (cytosol)
   Genes: BAE70_RS15720

12. 1-hydroxy-2-methyl-2-(E)-butenyl 4-diphosphate reductase (ipdp), EC 1.17.1.2
   1-hydroxy-2-methyl-2-(E)-butenyl 4-diphosphate + proton + Nicotinamide adenine dinucleotide - reduced => Water + Isopentenyl diphosphate + Nicotinamide adenine dinucleotide  (cytosol)
   Genes: BAE70_RS18590 or WP_001166395.1
   MetaNetX MNXR55660

13. geranylgeranyltranstransferase, EC 2.5.1.81
   2-trans,6-trans,10-trans-geranylgeranyl diphosphate(3-) + Isopentenyl diphosphate => all-trans-Pentaprenyl diphosphate + Diphosphate  (cytosol)
   Genes: BAE70_RS11435
   MetaNetX MNXR71442

14. trans-pentaprenyltranstransferase, EC 2.5.1.90
   Isopentenyl diphosphate + all-trans-Pentaprenyl diphosphate => all-trans-Hexaprenyl diphosphate + Diphosphate  (cytosol)
   Genes: BAE70_RS11435
   MetaNetX MNXR74519

15. trans-hexaprenyltranstransferase, EC 2.5.1.30
   all-trans-Hexaprenyl diphosphate + Isopentenyl diphosphate => all-trans-Heptaprenyl diphosphate + Diphosphate  (cytosol)
   Genes: BAE70_RS11435
   MetaNetX MNXR69238

16. all-trans-Heptaprenyltransferase, EC 2.5.1.90
   all-trans-Heptaprenyl diphosphate + Isopentenyl diphosphate => all-trans-Octaprenyl diphosphate + Diphosphate  (cytosol)
   Genes: BAE70_RS11435
   MetaNetX MNXR74518

17. prenyl transferase, EC 2.5.1.30
   Farnesyl diphosphate + 4 Isopentenyl diphosphate => all-trans-Heptaprenyl diphosphate + 4 Diphosphate  (cytosol)

18. isopentenyl-diphosphateNAD(P)+ oxidoreductase, EC 1.17.1.2
   1-hydroxy-2-methyl-2-(E)-butenyl 4-diphosphate + proton + Nicotinamide adenine dinucleotide phosphate - reduced => Water + Isopentenyl diphosphate + Nicotinamide adenine dinucleotide phosphate  (cytosol)
   Genes: BAE70_RS18590 or WP_001166395.1
   MetaNetX MNXR57060

19. S-prenyl-L-cysteine:oxygen oxidoreductase
   Water + O2 + Prenyl-L-cysteine => L-cysteine + Hydrogen peroxide + Prenal  (cytosol)
   Genes: WP_001295196.1

20. solanesyl-diphosphate:4-hydroxybenzoate nonaprenyltransferase
   4-hydroxybenzoate + all-trans-Nonaprenyl diphosphate; solanesyl diphosphate <=> Nonaprenyl-4-hydroxybenzoate + Diphosphate  (cytosol)
   Genes: BAE70_RS16330